photorespiration in an organism or community that the file does not name
Subsystem of Model Exported from COBRA Toolbox (emilpaulitz/PCM), a genome-scale metabolic model of an organism or community that the file does not name. It holds 8 reactions and 24 genes.

- NAD+ + Malate <=> NADH + Oxaloacetate + H+, proton in the chloroplast. (S)-malate:NAD+ oxidoreductase (EC 1.1.1.37), encoded by LOC113317930.
- NAD+ + (R)-N6-dihydrolipoyl-L-lysyl-(protein) <=> NADH + H+, proton + (R)-N6-lipoyl-L-lysyl-[protein] in the chloroplast. dihydrolipoylprotein:NAD+ oxidoreductase (EC 1.8.1.4), encoded by (lcl_NC_039358.1_prot_XP_026408735.1_4685 or lcl_NC_039358.1_prot_XP_026408741.1_4686 or lcl_NC_039363.1_prot_XP_026392677.1_2375 or lcl_NC_039363.1_prot_XP_026392678.1_2376) and lcl_NC_039359.1_prot_XP_026446358.1_608 and At2g35370 and (lcl_NC_039359.1_prot_XP_026447349.1_2241 or lcl_NC_039359.1_prot_XP_026449254.1_5301).
- H2O, water + Glycine + 5,10-Methylenetetrahydrofolate <=> Serine + 5,6,7,8-Tetrahydrofolate in the chloroplast. 5,10-Methylenetetrahydrofolate:glycine hydroxymethyltransferase (EC 2.1.2.1), encoded by LOC113310470 or LOC113349445 or lcl_NC_039358.1_prot_XP_026451169.1_4452 or lcl_NC_039358.1_prot_XP_026452620.1_5060 or lcl_NC_039362.1_prot_XP_026384204.1_3750 or lcl_NC_039362.1_prot_XP_026384205.1_3751 or lcl_NC_039362.1_prot_XP_026384952.1_6156 or lcl_NC_039366.1_prot_XP_026417109.1_4577 or lcl_NC_039366.1_prot_XP_026417324.1_5369 or lcl_NC_039366.1_prot_XP_026417355.1_5499.
- Glycerate [chloroplast] <=> D-glycerate [cytosol] + photorespiration exchange constraint [chloroplast]. glycerate transporter, no gene assigned.
- Glycolate [chloroplast] <=> Glycolate [cytosol] + photorespiration exchange constraint [chloroplast]. glycolate transporter, no gene assigned.
- Adenosine 5-triphosphate + Glycerate => Adenosine 5-diphosphate + H+, proton + 3-Phosphoglycerate in the chloroplast. GCEA kinase (EC 2.7.1.31), no gene assigned. KEGG R01514.
- O2, oxygen + Ribulose 1,5-bisphosphate + 3 rubisco carboxylation/oxygenation constraint => 2 H+, proton + 3-Phosphoglycerate + 2-Phosphoglycolate in the chloroplast. RuBisCO (EC 4.1.1.39), encoded by (rbcL_GeneID:26895709_ribulose and At1g67090) or (rbcL_GeneID:26895709_ribulose and At5g38410) or (rbcL_GeneID:26895709_ribulose and At5g38420) or (rbcL_GeneID:26895709_ribulose and At5g38430). KEGG R03140.
- H2O, water + 2-Phosphoglycolate => Orthophosphate + Glycolate in the chloroplast. 2-phosphoglycolate phosphohydrolase (EC 3.1.3.18), no gene assigned.

Genes: LOC113317930, LOC113310470, LOC113349445, lcl_NC_039358.1_prot_XP_026451169.1_4452, lcl_NC_039358.1_prot_XP_026452620.1_5060, lcl_NC_039362.1_prot_XP_026384204.1_3750, lcl_NC_039362.1_prot_XP_026384205.1_3751, lcl_NC_039362.1_prot_XP_026384952.1_6156, lcl_NC_039366.1_prot_XP_026417109.1_4577, lcl_NC_039366.1_prot_XP_026417324.1_5369, lcl_NC_039366.1_prot_XP_026417355.1_5499, lcl_NC_039358.1_prot_XP_026408735.1_4685, lcl_NC_039358.1_prot_XP_026408741.1_4686, lcl_NC_039363.1_prot_XP_026392677.1_2375, lcl_NC_039363.1_prot_XP_026392678.1_2376, lcl_NC_039359.1_prot_XP_026446358.1_608, At2g35370, lcl_NC_039359.1_prot_XP_026447349.1_2241, lcl_NC_039359.1_prot_XP_026449254.1_5301, rbcL_GeneID:26895709_ribulose, At1g67090, At5g38410, At5g38420, At5g38430